Path2Models BMID000000141832: Taurine and hypotaurine metabolism
Organism: Leptospira interrogans serogroup Icterohaemorrhagiae serovar Lai (strain 56601)
3 reactions and 3 genes.
The model assigns no subsystems; reactions are grouped by the KEGG pathway of their KEGG reaction, so a group may be only a fragment of its pathway. Arrows are two-way because the pipeline did not curate directions.

reaction | equation | compartment | EC | gene rule | PMID
L-glutamate:NAD+ oxidoreductase (deaminating) | H2O + NAD(+) + L-glutamate <-> H(+) + NADH(2-) + NH4(+) + 2-oxoglutarate | intracellular | 1.4.1.2, 1.4.1.3, 1.4.1.4 | LA_0956 or LA_2130 | -
ATP:acetate phosphotransferase | acetyl phosphate(2-) + ADP <-> acetate + ATP | intracellular | 2.7.2.1, 2.7.2.15 | MetaCyc_GJBB_3380_MONOMER | -
acetyl-CoA:phosphate acetyltransferase | CoA + acetyl phosphate(2-) <-> acetyl-CoA(4-) + phosphate | intracellular | 2.3.1.8 | - | -